One subsystem of ModelinRefCondition_dgdg182_9_12_c (bgoli/cbmpy-dev), a genome-scale metabolic model of an organism or community that the file does not name: 44 reactions.
The model file names no subsystems; reactions are grouped by the subsystem or pathway that their identifiers have in BiGG, VMH, KEGG or MetaCyc, so a group may be only a fragment of its pathway.

reaction | equation | compartment | EC | gene rule | PMID
calcium (Ca+2) transport via diffusion (extracellular to periplasm) | Calcium [extracellular space] <-> Calcium [periplasm] | several | 3.6.3.8 | - | -
L-glutamate transport via diffusion (extracellular to periplasm) | L-Glutamate [extracellular space] <-> L-Glutamate [periplasm] | several | - | - | -
Glycine transport via diffusion (extracellular to periplasm) | Glycine [extracellular space] <-> Glycine [periplasm] | several | - | - | -
L-glutamine transport via diffusion (extracellular to periplasm) | L-Glutamine [extracellular space] <-> L-Glutamine [periplasm] | several | - | - | -
iron (II) transport via diffusion (extracellular to periplasm) | Fe2+ [extracellular space] <-> Fe2+ [periplasm] | several | - | - | -
molybdate transport via diffusion (extracellular to periplasm) | Molybdate [extracellular space] <-> Molybdate [periplasm] | several | - | - | -
H2O transport via diffusion (extracellular to periplasm) | H2O [extracellular space] <-> H2O [periplasm] | several | - | - | -
proton transport via diffusion (extracellular to periplasm) | H+ [extracellular space] <-> H+ [periplasm] | several | - | - | -
Malate transport via diffusion (extracellular to periplasm) | L-Malate [extracellular space] <-> L-Malate [periplasm] | several | - | - | -
pyruvate transport via diffusion (extracellular to periplasm) | Pyruvate [extracellular space] <-> Pyruvate [periplasm] | several | - | - | -
alpha-ketoglutarate transport via diffusion (extracellular to periplasm) | 2-Oxoglutarate [extracellular space] <-> 2-Oxoglutarate [periplasm] | several | - | - | -
hydrogen transport | H2 [extracellular space] <-> H2 [periplasm] | several | - | - | -
sucrose transport transport via diffusion (extracellular to periplasm) | Sucrose [extracellular space] <-> Sucrose [periplasm] | several | - | - | -
glucose transport via diffusion (extracellular to periplasm) | D-Glucose [extracellular space] <-> D-Glucose [periplasm] | several | - | - | -
L-leucine transport via diffusion (extracellular to periplasm) | L-Leucine [extracellular space] <-> L-Leucine [periplasm] | several | - | - | -
copper (Cu+2) transport via diffusion (extracellular to periplasm) | Cu2+ [extracellular space] <-> Cu2+ [periplasm] | several | - | - | -
L-alanine transport via diffusion (extracellular to periplasm) | L-Alanine [extracellular space] <-> L-Alanine [periplasm] | several | - | - | -
ammonia transport via diffusion (extracellular to periplasm) | Ammonium [extracellular space] <-> Ammonium [periplasm] | several | - | - | -
L-arginine transport via diffusion (extracellular to periplasm) | L-Arginine [extracellular space] <-> L-Arginine [periplasm] | several | - | - | -
sulfate transport via diffusion (extracellular to periplasm) | Sulfate [extracellular space] <-> Sulfate [periplasm] | several | - | - | -
spermidine transport via diffusion (extracellular to periplasm) | Spermidine [extracellular space] <-> Spermidine [periplasm] | several | - | - | -
L-proline transport via diffusion (extracellular to periplasm) | L-Proline [extracellular space] <-> L-Proline [periplasm] | several | - | - | -
putrescine transport via diffusion (extracellular to periplasm) | Putrescine [extracellular space] <-> Putrescine [periplasm] | several | - | - | -
Ethanol transport via diffusion (extracellular to periplasm) | Ethanol [extracellular space] <-> Ethanol [periplasm] | several | - | - | -
L-histidine transport via diffusion (extracellular to periplasm) | L-Histidine [extracellular space] <-> L-Histidine [periplasm] | several | - | - | -
oxygen transport via diffusion (extracellular to periplasm) | O2 [extracellular space] <-> O2 [periplasm] | several | - | - | -
iron (III) transport via diffusion (extracellular to periplasm) | Fe3+ [extracellular space] <-> Fe3+ [periplasm] | several | - | - | -
acetate transport via diffusion (extracellular to periplasm) | Acetate [extracellular space] <-> Acetate [periplasm] | several | - | - | -
Manganese (Mn+2) transport via diffusion (extracellular to periplasm) | Mn2+ [extracellular space] <-> Mn2+ [periplasm] | several | - | - | -
sodium transport via diffusion (extracellular to periplasm) | Sodium [extracellular space] <-> Sodium [periplasm] | several | - | - | -
L-lysine transport via diffusion (extracellular to periplasm) | L-Lysine [extracellular space] <-> L-Lysine [periplasm] | several | - | - | -
Urea transport via diffusion (extracellular to periplasm) | Urea [extracellular space] <-> Urea [periplasm] | several | - | - | -
nitrate transport via diffusion (extracellular to periplasm) | Nitrate [extracellular space] <-> Nitrate [periplasm] | several | - | - | -
fumarate transport via diffusion (extracellular to periplasm) | Fumarate [extracellular space] <-> Fumarate [periplasm] | several | - | - | -
D-fructose transport via diffusion (extracellular to periplasm) | D-Fructose [extracellular space] <-> D-Fructose [periplasm] | several | - | - | -
cobalt (Co+2) transport via diffusion (extracellular to periplasm) | Co2+ [extracellular space] <-> Co2+ [periplasm] | several | - | - | -
succinate transport via diffusion (extracellular to periplasm) | Succinate [extracellular space] <-> Succinate [periplasm] | several | - | - | -
Cyanate transport via diffusion (extracellular to periplasm) | Cyanate [extracellular space] <-> Cyanate [periplasm] | several | - | - | -
phosphate transport via diffusion (extracellular to periplasm) | Phosphate [extracellular space] <-> Phosphate [periplasm] | several | - | - | -
citrate transport via diffusion (extracellular to periplasm) | Citrate [extracellular space] <-> Citrate [periplasm] | several | - | - | -
L-serine transport via diffusion (extracellular to periplasm) | L-Serine [extracellular space] <-> L-Serine [periplasm] | several | - | - | -
CO2 transport via diffusion (extracellular to periplasm) | CO2 [extracellular space] <-> CO2 [periplasm] | several | - | - | -
zinc (Zn+2) transport via diffusion (extracellular to periplasm) | Zinc [extracellular space] <-> Zinc [periplasm] | several | - | - | -
magnesium (Mg+2) transport via diffusion (extracellular to periplasm) | magnesium [extracellular space] <-> magnesium [periplasm] | several | - | - | -

Subsystem: Transport, Outer Membrane Porin